Glutathione metabolism in Levilactobacillus koreensis
Subsystem of Lactobacillus koreensis strain 26-25 (Tjmoutinho/Lactobacillus), a genome-scale metabolic model of Levilactobacillus koreensis. It holds 5 reactions and 6 genes.
The model file names no subsystems; reactions are grouped by the subsystem or pathway that their identifiers have in BiGG, VMH, KEGG or MetaCyc, so a group may be only a fragment of its pathway.

reaction | equation | compartment | EC | gene rule | PMID
rxn00650_c: L-cysteinylglycine dipeptidase | H2O + Cys-Gly ⇌ Glycine + L-Cysteine | cytosol | 3.4.11.1, 3.4.11.2, 3.4.11.23 | (637971_._3_._peg_._1797 or 637971_._3_._peg_._631) or 637971_._3_._peg_._2802 | -
rxn00646_c: L-Glutamate:L-cysteine gamma-ligase (ADP-forming) | ATP + L-Glutamate + L-Cysteine → ADP + Phosphate + H+ + gamma-Glutamylcysteine | cytosol | 6.3.2.2 | 637971_._3_._peg_._2217 | -
rxn00350_c: glutathione gamma-glutamylaminopeptidase | L-Glutamate + Cys-Gly → H2O + GSH | cytosol | 2.3.2.2, 3.4.19.13 | - | -
rxn00205_c: Glutathione:hydrogen-peroxide oxidoreductase | H2O2 + 2 GSH → 2 H2O + Oxidized glutathione | cytosol | 1.11.1.9 | 637971_._3_._peg_._618 or 637971_._3_._peg_._618 | -
rxn06060_c: Thiosulfate:thiol sulfurtransferase | 2 GSH + H2S2O3 ⇌ H+ + Sulfite + Oxidized glutathione + H2S | cytosol | 2.8.1.3 | 637971_._3_._peg_._2360 | -

Genes: 637971_._3_._peg_._2217, 637971_._3_._peg_._1797, 637971_._3_._peg_._631, 637971_._3_._peg_._2802, 637971_._3_._peg_._618, 637971_._3_._peg_._2360